A KEGG organism pathway
Organism: Shewanella sp. MTB7 (Prokaryotes > Bacteria > other Gammaproteobacteria > Shewanella)
The steps and any description are KEGG's general ones. This genome's genes are matched to them by orthology.
Only part of this genome's gene assignments is listed here.

Reactions:
- 1-Hydroxymethylnaphthalene => 1-Naphthaldehyde. 1-Hydroxymethylnaphthalene + NAD+ <=> 1-Naphthaldehyde + NADH + H+ (R06917, EC 1.1.1.1). Catalysed by acetaldehyde dehydrogenase / alcohol dehydrogenase: adhE (HWQ47_12680).
- (2-Naphthyl)methanol => 2-Naphthaldehyde. (2-Naphthyl)methanol + NAD+ <=> 2-Naphthaldehyde + NADH + H+ (R06927, EC 1.1.1.1). Catalysed by acetaldehyde dehydrogenase / alcohol dehydrogenase: adhE.

This pathway is Naphthalene degradation - Shewanella sp. MTB7.
KEGG pathway shem00626
Class: Metabolism > Xenobiotics biodegradation and metabolism
